One subsystem of Result_Y_pestis_iPC815 (ankueken/SCC), a genome-scale metabolic model of an organism or community that the file does not name: 6 reactions and 6 genes.

reaction | equation | compartment | EC | gene rule | PMID
Glycine Cleavage System | Glycine + NAD+ + 5;6;7;8-Tetrahydrofolate → Ammonium + 5;10-Methylenetetrahydrofolate + NADH + CO2 | cytosol | 1.4.4.2, 1.8.1.4, 2.1.2.10 | ((YPO0906 and YPO0905) and YPO0907) and YPO3417 | -
methylenetetrahydrofolate dehydrogenase (NADP) | NADP+ + 5;10-Methylenetetrahydrofolate → 5;10-Methenyltetrahydrofolate + NADPH | cytosol | 1.5.1.5 | YPO2824 | -
methenyltetrahydrofolate cyclohydrolase | 5;10-Methenyltetrahydrofolate + H2O → 10-Formyltetrahydrofolate + H+ | cytosol | 1.5.1.15, 3.5.4.9 | YPO2824 | -
methenyltetrahydrofolate cyclohydrolase | 10-Formyltetrahydrofolate + H+ → 5;10-Methenyltetrahydrofolate + H2O | cytosol | 1.5.1.15, 3.5.4.9 | YPO2824 | -
methylenetetrahydrofolate dehydrogenase (NADP) | 5;10-Methenyltetrahydrofolate + NADPH → NADP+ + 5;10-Methylenetetrahydrofolate | cytosol | 1.5.1.5 | YPO2824 | -
5;10-methylenetetrahydrofolate reductase (NADH) | 5;10-Methylenetetrahydrofolate + NADH + 2 H+ → NAD+ + 5-Methyltetrahydrofolate | cytosol | 1.5.1.20 | YPO0117 | -

Subsystem: Folate Metabolism